A KEGG organism pathway
Organism: Canis lupus dingo (dingo) (Eukaryotes > Animals > Mammals > Carnivora)
Genes are placed on KEGG's reference pathway by orthology. The organism may not use every step.

## Interactions and regulation (reference wiring, genes placed by orthology)
  Key: -> activation, -| inhibition, => induced expression, =| repressed expression, --- binding, -+- dissociation, ..> indirect effect, -/- lost interaction, ... state change.
  RAPGEF4/RAPGEF3 -> the complex of RAP1A/RAP1B + RASSF5
  the complex of RAP1A/RAP1B + RASSF5 -> the complex of ITGB1 + ITGA4; the complex of ITGAL + ITGB2; the complex of ITGAM + ITGB2
  the complex of ITGAL + ITGB2 -> VAV3/VAV1/VAV2
  the complex of ITGAL + ITGB2 ..> PTK2B
  VAV3/VAV1/VAV2 -> RHOA/112651615 [RHOA]
  RHOA/112651615 [RHOA] -> ROCK1/ROCK2
  ROCK1/ROCK2 -> MYL2 group (MYL2, MYL5, MYL7, MYL9, MYL10, MYL11, 112648013 [MYL12], 112648016 [MYL12], 112652250 [MYL12], 112655917 [MYL12])
  PTK2B ..> VAV3/VAV1/VAV2
  VAV3/VAV1/VAV2 -> RAC2; CDC42 group (CDC42, 112660852 [CDC42], 112672066 [CDC42], 112675684 [CDC42]); RAC1
  JAM3 --- the complex of ITGB2 + ITGAM
  F11R --- the complex of ITGB2 + ITGAL
  VCAM1 --- the complex of ITGB1 + ITGA4; MSN/EZR
  VCAM1 ..> PIK3CD group (PIK3CD, PIK3CB, PIK3CA, PIK3R3, PIK3R1, PIK3R2)
  MSN/EZR ..> ACTB/ACTG1/112653534 [ACTB_G1]
  PIK3CD group ..> RAC1
  RAC1 -> the complex of CYBB + 112646812 [CYBA] + NCF2 + NCF1 + NCF4
  MSN/EZR --- ICAM1
  ICAM1 --- the complex of ITGAL + ITGB2
  ICAM1 -> PLCG1/PLCG2
  ICAM1 ..> RHOA/112651615 [RHOA]
  RHOA/112651615 [RHOA] ..> PTK2; PXN; BCAR1
  ROCK1/ROCK2 -> MYL2 group (phosphorylation)
  MYL2 group -> ACTB/ACTG1/112653534 [ACTB_G1]
  ACTB/ACTG1/112653534 [ACTB_G1] --- CTNNA1/CTNNA3/CTNNA2
  CTNNA1/CTNNA3/CTNNA2 --- CTNNB1
  THY1 --- the complex of ITGAM + ITGB2
  THY1 -| ARHGAP35/ARHGAP5
  ARHGAP35/ARHGAP5 -| RHOA/112651615 [RHOA]
  CXCL12 --- CXCR4
  CXCR4 --- GNAI3/GNAI1/GNAI2
  CXCR4 ..> PTK2B
  GNAI3/GNAI1/GNAI2 -> PIK3CD group
  PIK3CD group -> ITK/TXK
  ITK/TXK -> VAV3/VAV1/VAV2
  JAM2 --- the complex of ITGB1 + ITGA4
  CD99/CD99L2 --- CD99/CD99L2
  PECAM1 --- CTNNB1
  PECAM1 -+- PECAM1
  PRKCA/PRKCB/PRKCG ..> PTK2; PXN; BCAR1
  RAP1A/RAP1B -| RHOA/112651615 [RHOA]; SIPA1
  RAP1A/RAP1B --- AFDN
  CLDN6 group (CLDN6, CLDN9, CLDN19, CLDN20, CLDN1, CLDN16, CLDN11, CLDN4, CLDN3, CLDN15, CLDN7, CLDN2, CLDN34, CLDN10, CLDN18, CLDN14, CLDN17, CLDN8, CLDN25, CLDN12, CLDN24, CLDN5, CLDN23, OCLN, ESAM, 112675249 [CLDN]) --- CLDN6 group
  CDH5 --- CTNND1; CTNNB1
  CDH5 -+- CDH5

## Genes
  PIK3CD (112646871): phosphatidylinositol 4,5-bisphosphate 3-kinase catalytic subunit delta isoform isoform X5 [K00922; EC 2.7.1.153]
  PIK3CB (112661215): phosphatidylinositol 4,5-bisphosphate 3-kinase catalytic subunit beta isoform [K00922; EC 2.7.1.153]
  PIK3CA (112662621): phosphatidylinositol 4,5-bisphosphate 3-kinase catalytic subunit alpha isoform [K00922; EC 2.7.1.153]
  PLCG1 (112673956): 1-phosphatidylinositol 4,5-bisphosphate phosphodiesterase gamma-1 isoform X3 [K01116; EC 3.1.4.11]
  MMP2 (112659990): 72 kDa type IV collagenase [K01398; EC 3.4.24.24]
  MMP9 (112674054): matrix metalloproteinase-9 [K01403; EC 3.4.24.35]
  CTNNB1 (112668716): catenin beta-1 isoform X1 [K02105]
  PIK3R3 (112642563): phosphatidylinositol 3-kinase regulatory subunit gamma isoform X1 [K02649]
  PIK3R1 (112660199): phosphatidylinositol 3-kinase regulatory subunit alpha isoform X1 [K02649]
  PIK3R2 (112666735): phosphatidylinositol 3-kinase regulatory subunit beta [K02649]
  PRKCA (112652873): protein kinase C alpha type isoform X1 [K02677; EC 2.7.11.13]
  CXCR4 (112648781): C-X-C chemokine receptor type 4 [K04189]
  RAPGEF4 (112668098): Rap guanine nucleotide exchange factor 4 [K04351]
  RAP1A (112663891): ras-related protein Rap-1A [K04353]
  RAC1 (112646333): ras-related C3 botulinum toxin substrate 1 isoform X2 [K04392]
  CDC42 (112659940): cell division control protein 42 homolog isoform X1 [K04393]
  112660852: cell division control protein 42 homolog [K04393]
  112672066: cell division control protein 42 homolog [K04393]
  112675684: cell division control protein 42 homolog [K04393]
  MAPK14 (112641479): mitogen-activated protein kinase 14 isoform X1 [K04441; EC 2.7.11.24]
  MAPK13 (112641481): mitogen-activated protein kinase 13 [K04441; EC 2.7.11.24]
  MAPK11 (112665560): mitogen-activated protein kinase 11 isoform X3 [K04441; EC 2.7.11.24]
  MAPK12 (112665622): mitogen-activated protein kinase 12 isoform X2 [K04441; EC 2.7.11.24]
  112651615: LOW QUALITY PROTEIN: transforming protein RhoA-like [K04513]
  RHOA (112665784): transforming protein RhoA isoform X2 [K04513]
  ROCK1 (112647981): rho-associated protein kinase 1 isoform X1 [K04514; EC 2.7.11.39]
  GNAI3 (112640707): guanine nucleotide-binding protein G(i) subunit alpha-3 isoform X1 [K04630]
  GNAI1 (112661326): guanine nucleotide-binding protein G(i) subunit alpha-1 [K04630]
  GNAI2 (112665815): guanine nucleotide-binding protein G(i) subunit alpha-2 [K04630]
  CTNND1 (112663382): catenin (cadherin-associated protein), delta 1 [K05690]
  CTNNA1 (112650087): catenin alpha-1 [K05691]
  CTNNA3 (112652001): catenin alpha-3 isoform X1 [K05691]
  CTNNA2 (112664282): catenin alpha-2 isoform X1 [K05691]
  ACTB (112646354): actin, cytoplasmic 1 isoform X1 [K05692]
  112653534: actin, cytoplasmic 2-like [K05692]
  ACTG1 (112672928): actin, cytoplasmic 2 [K05692]
  ACTN4 (112645512): alpha-actinin-4 isoform X1 [K05699]
  ACTN1 (112658028): alpha-actinin-1 isoform X1 [K05699]
  VCL (112651562): vinculin isoform X2 [K05700]
  AFDN (112644441): afadin [K05702]
  ITGAL (112640092): integrin alpha-L isoform X1 [K05718]
  ITGB1 (112679018): integrin beta-1 isoform X2 [K05719]
  PTK2 (112662017): focal adhesion kinase 1 isoform X1 [K05725; EC 2.7.10.2]
  BCAR1 (112646654): breast cancer anti-estrogen resistance protein 1 isoform X1 [K05726]
  VAV3 (112640748): guanine nucleotide exchange factor VAV3 isoform X1 [K05730]
  VAV1 (112666384): proto-oncogene vav isoform X1 [K05730]
  VAV2 (112677396): guanine nucleotide exchange factor VAV2 isoform X8 [K05730]
  ARHGAP35 (112645253): rho GTPase-activating protein 35 isoform X1 [K05732]
  PXN (112676659): paxillin isoform X5 [K05760]
  MSN (112671781): moesin isoform X1 [K05763]
  PLCG2 (112646723): 1-phosphatidylinositol 4,5-bisphosphate phosphodiesterase gamma-2 [K05859; EC 3.1.4.11]
  PTK2B (112669698): protein-tyrosine kinase 2-beta isoform X1 [K05871; EC 2.7.10.2]
  CLDN6 (112640493): claudin-6 isoform X2 [K06087]
  CLDN9 (112640494): claudin-9 [K06087]
  CLDN19 (112642257): claudin-19 isoform X2 [K06087]
  CLDN20 (112644339): claudin-20 [K06087]
  CLDN1 (112645827): claudin-1 [K06087]
  CLDN16 (112645828): claudin-16 isoform X1 [K06087]
  CLDN11 (112645951): claudin-11 isoform X1 [K06087]
  CLDN4 (112646147): claudin-4 [K06087]
  CLDN3 (112646148): claudin-3 [K06087]
  CLDN15 (112646201): claudin-15 isoform X1 [K06087]
  CLDN7 (112647497): claudin-7 [K06087]
  CLDN2 (112649288): claudin-2 [K06087]
  CLDN34 (112652658): claudin-34 [K06087]
  CLDN10 (112656123): claudin-10 isoform X1 [K06087]
  CLDN18 (112661115): claudin-18 isoform X1 [K06087]
  CLDN14 (112661716): claudin-14 [K06087]
  CLDN17 (112661731): claudin-17 [K06087]
  CLDN8 (112661796): claudin-8 [K06087]
  CLDN25 (112671532): putative claudin-25 [K06087]
  CLDN12 (112674962): claudin-12 [K06087]
  112675249: claudin-22 [K06087]
  CLDN24 (112675250): putative claudin-24 [K06087]
  CLDN5 (112676980): claudin-5 [K06087]
  CLDN23 (112678627): claudin-23 [K06087]
  OCLN (112660042): occludin isoform X2 [K06088]
  F11R (112643007): junctional adhesion molecule A isoform X1 [K06089]
  VASP (112645295): vasodilator-stimulated phosphoprotein isoform X3 [K06274]
  112653666: LOW QUALITY PROTEIN: vasodilator-stimulated phosphoprotein-like [K06274]
  ITGAM (112640141): integrin alpha-M isoform X1 [K06461]
  ITGB2 (112669226): integrin beta-2 isoform X1 [K06464]
  PECAM1 (112652882): platelet/endothelial cell adhesion molecule [K06471]
  ITGA4 (112668203): integrin alpha-4 isoform X1 [K06483]
  ICAM1 (125753100): intercellular adhesion molecule 1 [K06490]
  THY1 (112671195): thy-1 membrane glycoprotein [K06514]
  CD99 (112652041): CD99 antigen [K06520]
  CD99L2 (112668433): CD99 antigen [K06520]
  VCAM1 (112640775): vascular cell adhesion protein 1 isoform X1 [K06527]
  CDH5 (112646446): cadherin-5 [K06533]
  JAM2 (112661571): junctional adhesion molecule B isoform X1 [K06735]
  JAM3 (112671036): junctional adhesion molecule C [K06785]
  ESAM (112671127): endothelial cell-selective adhesion molecule isoform X1 [K06787]
  AGRN (112647029): agrin isoform X15 [K07293; EC 3.1.3.48]
  PTPN11 (112676579): tyrosine-protein phosphatase non-receptor type 11 isoform X1 [K07293; EC 3.1.3.48]
  ITK (112651612): LOW QUALITY PROTEIN: tyrosine-protein kinase ITK/TSK [K07363; EC 2.7.10.2]
  RAP1B (112677882): ras-related protein Rap-1b [K07836]
  RAC2 (112668452): ras-related C3 botulinum toxin substrate 2 isoform X1 [K07860]
  RHOH (112653918): Ras homolog gene family, member H [K07873]
  EZR (112644369): ezrin isoform X1 [K08007]
  112646812: cytochrome b-245, alpha polypeptide [K08009]
  NCF2 (112648484): neutrophil cytosolic factor 2 [K08010]
  NCF1 (112646127): neutrophil cytosolic factor 1 [K08011]
  NCF4 (112668559): neutrophil cytosolic factor 4 [K08012]
  SIPA1 (112659192): signal-induced proliferation-associated gene 1 [K08013]
  RAPGEF3 (112678240): Rap guanine nucleotide exchange factor 3 [K08014]
  RASSF5 (112643189): ras association domain-containing protein 5 isoform X1 [K08015]
  TXK (112652245): tyrosine-protein kinase TXK isoform X2 [K08016; EC 2.7.10.2]
  CXCL12 (112672005): stromal cell-derived factor 1 isoform X1 [K10031]
  MYL2 (112676544): myosin regulatory light chain 2, ventricular/cardiac muscle isoform isoform X1 [K10351]
  MYL5 (112653394): myosin light chain 5 isoform X1 [K12753]
  MYL7 (112650716): myosin regulatory light chain 2, atrial isoform isoform X2 [K12754]
  MYL9 (112673894): myosin regulatory light polypeptide 9 [K12755]
  MYL10 (112646387): myosin regulatory light chain 10 isoform X1 [K12756]
  112648013: myosin regulatory light polypeptide 9 [K12757]
  112648016: myosin regulatory light chain 12B [K12757]
  112652250: myosin regulatory light polypeptide 9-like [K12757]
  112655917: myosin regulatory light polypeptide 9-like [K12757]
  MYL11 (112640089): myosin regulatory light chain 2, skeletal muscle isoform [K12758]
  ARHGAP5 (112657858): rho GTPase-activating protein 5 isoform X1 [K13709]
  ROCK2 (112664826): rho-associated protein kinase 2 isoform X1 [K17388; EC 2.7.11.39]
  PRKCB (112640230): protein kinase C beta type isoform X1 [K19662; EC 2.7.11.13]
  PRKCG (112645036): protein kinase C gamma type [K19663; EC 2.7.11.13]
  CYBB (112655047): cytochrome b-245 heavy chain [K21421; EC 1.-.-.-]

Name of this pathway: Leukocyte transendothelial migration - Canis lupus dingo (dingo)
KEGG pathway clud04670
Class: Organismal Systems > Immune system
